iCN718 strain model 470.2928: Tyrosine metabolism
Organism: Acinetobacter baumannii strain 470.2928
17 reactions and 38 genes.

- 5-Carboxymethyl-2-hydroxymuconate -> 5-Carboxy-2-oxohept-3-enedioate in the cytosol. 5 carboxymethyl 2 hydroxymuconate delta isomerase (EC 5.3.3.10), encoded by ABAYE1465.
- 4 Maleylacetoacetate C8H6O6 -> 4 Fumarylacetoacetate C8H6O6 in the cytosol. Maleylacetoacetate isomerase (EC 5.2.1.2), encoded by ABAYE0067.
- 4 Fumarylacetoacetate C8H6O6 + H2O <-> Acetoacetate + Fumarate + H+ in the cytosol. Fumarylacetoacetase (EC 3.7.1.2), encoded by ABAYE0068.
- 3,4-Dihydroxymandelaldehyde + H+ + NADH <-> 3,4-Dihydroxyphenylethyleneglycol + NAD+ in the cytosol. 3,4-Dihydroxyphenylethyleneglycol NAD+ oxidoreductase (EC 1.1.1.1), encoded by ABAYE0763 or ABAYE1463 or ABAYE1522 or ABAYE1861 or p2ABAYE0004 or p3ABAYE0020 or p3ABAYE0024.
- 2-Oxoglutarate + L-Tyrosine <-> 3-(4-Hydroxyphenyl)pyruvate + L-Glutamate in the cytosol. Tyrosine transaminase (EC 2.6.1.1, 2.6.1.5, 2.6.1.57), encoded by ABAYE3130 or ABAYE3795 or ABAYE0951.
- 3-(4-Hydroxyphenyl)pyruvate + O2 -> CO2 + Homogentisate in the cytosol. 4 Hydroxyphenylpyruvateoxygen oxidoreductase (EC 1.13.11.27), encoded by ABAYE0064.
- Homogentisate + NADPH + O2 <-> CO2 + Genald + NADP+ in the cytosol. HGENT, no gene assigned.
- NADH + O2 + Tyramine <-> Dopamine + NAD+ in the cytosol. FBFM2, encoded by ABAYE0129 or ABAYE0435 or ABAYE2606 or ABAYE2614.
- Dopamine + O2 <-> 3,4-Dihydroxyphenylacetaldehyde + Hydrogen peroxide + Ammonium in the cytosol. CAOPT3, encoded by tynA.
- 2-L-Carboxy-2,3-dihydroindole-5,6-quinone + H+ <-> CO2 + Dopamine in the cytosol. DPCHR, encoded by ABAYE1027.
- CO2 + Dopamine <-> Dhi562 in the cytosol. DHI56, no gene assigned.
- 4-Hydroxyphenylacetaldehyde + NADPH + O2 <-> S)-4-Hydroxymandelonitrile + NADP+ in the cytosol. FBFM3, encoded by ABAYE0129 or ABAYE0435 or ABAYE2606 or ABAYE2614.
- H2O + H+ + 3-hydroxyphenylacetate + NADH + O2 <-> 3-4-Dihydroxyphenylacetate + NAD+ in the cytosol. FLAVO2, encoded by ABAYE3078.
- 4-Hydroxyphenylacetate + H+ + NADH + O2 <-> 3-4-Dihydroxyphenylacetate + H2O + NAD+ in the cytosol. 4 hydroxyphenylacetate 3 monooxygenase nadh (EC 1.14.14.9), encoded by ABAYE3078.
- O2 + Tyramine <-> 4-Hydroxyphenylacetate + Hydrogen peroxide + Ammonium in the cytosol. CAOPT2, encoded by tynA.
- N-methyltyraminium + S-Adenosyl-L-methionine <-> Hordenine + S-Adenosyl-L-homocysteine in the cytosol. OMP, encoded by ABAYE0624 or ABAYE2481 or ABAYE2566 or ABAYE2771 or ABAYE2871.
- Glycine + 4 Hydroxyphenylacetyl CoA C29H42N7O18P3S <-> CoA + 4-Hydroxyphenylacetylglycine in the cytosol. BKCT, encoded by ABAYE0497 or ABAYE0625 or ABAYE1513 or ABAYE1675 or ABAYE1715 or ABAYE2153 or ABAYE2367 or ABAYE2457 or ABAYE2483 or ABAYE3572 or ABAYE3588 or ABAYE3697.

Genes: ABAYE1465, ABAYE0067, ABAYE0763, ABAYE1463, ABAYE1522, ABAYE1861, p2ABAYE0004, p3ABAYE0020, p3ABAYE0024, ABAYE3078, ABAYE3130, ABAYE3795, ABAYE0951, ABAYE0068, ABAYE0064, ABAYE0129, ABAYE0435, ABAYE2606, ABAYE2614, tynA, ABAYE0624, ABAYE2481, ABAYE2566, ABAYE2771, ABAYE2871, ABAYE0497, ABAYE0625, ABAYE1513, ABAYE1675, ABAYE1715, ABAYE2153, ABAYE2367, ABAYE2457, ABAYE2483, ABAYE3572, ABAYE3588, ABAYE3697, ABAYE1027